# Cardiolipin Biosynthesis CL(a-13:0/i-16:0/i-22:0/i-12:0) (SMP0046838, PW047744)

Organism: Homo sapiens
Category: Disease

## Steps
1. NADH + Dihydroxyacetone phosphate + Hydrogen Ion => NAD + Glycerol 3-phosphate; catalyst: Glycerol-3-phosphate dehydrogenase [NAD(+)], cytoplasmic (GPD1)
2. Anteisotridecanoyl-CoA + Glycerol 3-phosphate => Coenzyme A + LPA(a-13:0/0:0); catalyst: Glycerol-3-phosphate acyltransferase 1, mitochondrial (GPAM)
3. Isohexadecanoyl-CoA + LPA(a-13:0/0:0) => Coenzyme A + PA(a-13:0/i-16:0); catalyst: 1-acyl-sn-glycerol-3-phosphate acyltransferase epsilon (AGPAT5)
4. Cytidine triphosphate + PA(a-13:0/i-16:0) => CDP-DG(a-13:0/i-16:0) + Pyrophosphate; catalyst: Phosphatidate cytidylyltransferase 2 (CDS2); EC 2.7.7.41
5. CDP-DG(a-13:0/i-16:0) + Glycerol 3-phosphate => Cytidine monophosphate + PGP(a-13:0/i-16:0); catalyst: CDP-diacylglycerol--glycerol-3-phosphate 3-phosphatidyltransferase, mitochondrial (PGS1); EC 2.7.8.5
6. Water + PGP(a-13:0/i-16:0) => Phosphate + PG(a-13:0/i-16:0); catalyst: Phosphatidylglycerophosphatase and protein-tyrosine phosphatase 1 (PTPMT1)
7. CDP-DG(i-22:0/i-12:0) + PG(a-13:0/i-16:0) => Cytidine monophosphate + CL(a-13:0/i-16:0/i-22:0/i-12:0); catalyst: Cardiolipin synthase (CRLS1)

## Linked pathways
Glycolysis via Dihydroxyacetone phosphate

## Proteins
Phosphatidate cytidylyltransferase 2 (CDS2, O95674); Cardiolipin synthase (CRLS1, Q9UJA2); CDP-diacylglycerol--glycerol-3-phosphate 3-phosphatidyltransferase, mitochondrial (PGS1, Q32NB8); Glycerol-3-phosphate acyltransferase 1, mitochondrial (GPAM, Q9HCL2); Glycerol-3-phosphate dehydrogenase [NAD(+)], cytoplasmic (GPD1, P21695); Phosphatidylglycerophosphatase and protein-tyrosine phosphatase 1 (PTPMT1, Q8WUK0); 1-acyl-sn-glycerol-3-phosphate acyltransferase epsilon (AGPAT5, Q9NUQ2)

## Metabolites
Anteisotridecanoyl-CoA; CDP-DG(a-13:0/i-16:0); CDP-DG(i-22:0/i-12:0); CL(a-13:0/i-16:0/i-22:0/i-12:0); Coenzyme A; Cytidine monophosphate; Cytidine triphosphate; Dihydroxyacetone phosphate; Glycerol 3-phosphate; Hydrogen Ion; Isohexadecanoyl-CoA; LPA(a-13:0/0:0); NAD; NADH; PA(a-13:0/i-16:0); PG(a-13:0/i-16:0); PGP(a-13:0/i-16:0); Phosphate; Pyrophosphate; Water

## Summary
Cardiolipin (CL) is an important component of the inner mitochondrial membrane where it constitutes about 20% of the total lipid composition. It is essential for the optimal function of numerous enzymes that are involved in mitochondrial energy metabolism. (Wikipedia) Cardiolipin biosynthesis occurs mainly in the mitochondria, but there also exists an alternative synthesis route for CDP-diacylglycerol that takes place in the endoplasmic reticulum. This second route may supplement this pathway. All membrane-localized enzymes are coloured dark green in the image. First, dihydroxyacetone phosphate (or glycerone phosphate) from glycolysis is used by the cytosolic enzyme glycerol-3-phosphate dehydrogenase [NAD(+)] to synthesize sn-glycerol 3-phosphate. Second, the mitochondrial outer membrane enzyme glycerol-3-phosphate acyltransferase esterifies an acyl-group to the sn-1 position of sn-glycerol 3-phosphate to form 1-acyl-sn-glycerol 3-phosphate (lysophosphatidic acid or LPA). Third, the enzyme 1-acyl-sn-glycerol-3-phosphate acyltransferase converts LPA into phosphatidic acid (PA or 1,2-diacyl-sn-glycerol 3-phosphate) by esterifying an acyl-group to the sn-2 position of the glycerol backbone. PA is then transferred to the inner mitochondrial membrane to continue cardiolipin synthesis. Fourth, magnesium-dependent phosphatidate cytidylyltransferase catalyzes the conversion of PA into CDP-diacylglycerol. Fifth, CDP-diacylglycerol--glycerol-3-phosphate 3-phosphatidyltransferase synthesizes phosphatidylglycerophosphate (PGP). Sixth, phosphatidylglycerophosphatase and protein-tyrosine phosphatase dephosphorylates PGP to form phosphatidylglycerol (PG). Last, cardiolipin synthase catalyzes the synthesis of cardiolipin by transferring a phosphatidyl group from a second CDP-diacylglycerol to PG. It requires a divalent metal cation cofactor. Newly synthesized cardiolipins undergo remodeling, a process carried out by the enzyme tafazzin. A mutated tafazzin gene disrupts this post-synthetic remodeling and causes Barth syndrome (BTHS), an X-linked human disease (PMID: 16973164). BTHS patients seem to lack acyl specificity and consequently, many potential cardiolipin species can exist (PMID: 16226238).

## References
PMID 16678169, PMID 21173190, PMID 22409430, PMID 18238778, PMID 16460752, PMID 24549054, PMID 7772607, PMID 14702039, PMID 17974005